SRR9205885.asm1 (Gibbons-Lab/2021_microbiome_course_data): Thiamine metabolism
Organism: an organism or community that the file does not name
3 reactions and 2 genes.
The model file names no subsystems; reactions are grouped by the subsystem or pathway that their identifiers have in BiGG, VMH, KEGG or MetaCyc, so a group may be only a fragment of its pathway.

1. 4 amino 5 hydroxymethyl 2 methylpyrimidine synthetase (AHMMPS)
   5-amino-1-(5-phospho-D-ribosyl)imidazole + 2 H+ -> 4-Amino-5-hydroxymethyl-2-methylpyrimidine + Glycolaldehyde + Phosphate  (cytosol)
   Genes: k141_54_261

2. Thiazole synthesis from xylulose (THZSN_1)
   L-Cysteine + 1-deoxy-D-xylulose + Oxidized ferredoxin + L-Tyrosine -> 4-Hydroxy-benzyl alcohol + 4-Methyl-5-(2-hydroxyethyl)-thiazole + CO2 + Reduced ferredoxin + H2O + 2 H+ + Ammonium + Pyruvate  (cytosol)
   Genes: k141_54_262

3. Thiaminase (TMN), EC 3.5.99.2
   H2O + Thiamin -> 4-Amino-5-hydroxymethyl-2-methylpyrimidine + 4-Methyl-5-(2-hydroxyethyl)-thiazole + H+  (cytosol)

Genes: k141_54_261, k141_54_262